Pathway: Pathogenic Escherichia coli infection - Enterobacter cloacae ECNIH2
KEGG pathway ecle05130
Organism: Enterobacter cloacae ECNIH2 (Prokaryotes > Bacteria > Enterobacteria > Enterobacter)
The steps and any description are KEGG's general ones. This genome's genes are matched to them by orthology.
Class: Human Diseases > Infectious disease: bacterial

Enteropathogenic E. coli (EPEC) and enterohemorrhagic E. coli (EHEC) are closely related pathogenic strains of Escherichia coli. The hallmark of EPEC/EHEC infections is induction of attaching and effacing (A/E) lesions that damage intestinal epithelial cells. The capacity to form A/E lesions is encoded mainly by the locus of enterocyte effacement (LEE) pathogenicity island. Tir, Map, EspF, EspG are known LEE-encoded effector proteins secreted via the type III secretion system, which is also LEE-encoded, into the host cell. EPEC and EHEC Tir's link the extracellular bacterium to the cell cytoskeleton. Map and EspF are involved in mitochondrion membrane permeabilization. EspG interacts with tubulins and stimulates microtubule destabilization. LEE-encoded adhesin or intimin (Eae) is exported via the general secretory pathway to the periplasm, where it is inserted into the outer membrane. In addition to Tir, two potential host cell-carried intimin receptors, beta1 integrin (ITGB1) and nucleolin (NCL), have so far been identified. The distinguishing feature of EHEC is the elaboration of Shiga-like toxin (Stx). Stx cleaves ribosomal RNA, thereby disrupting protein synthesis and killing the intoxicated epithelial or endothelial cells.

Genes:
- ECNIH2_09520: glyceraldehyde-3-phosphate dehydrogenase [K00134; EC 1.2.1.12]
- ECNIH2_13100: glyceraldehyde-3-phosphate dehydrogenase [K00134; EC 1.2.1.12]
